657310.3 (emmamglass/PATHGENN): Limonene and pinene degradation
Organism: Enterococcus faecalis
7 reactions and 7 genes.
The model file names no subsystems; reactions are grouped by the subsystem or pathway that their identifiers have in BiGG, VMH, KEGG or MetaCyc, so a group may be only a fragment of its pathway.
Gene identifiers with a prefix, such as lmoi:VV02_16325, appear to be sequence matches in KEGG and can belong to other species.

1. 4-isopropenyl-7-methyloxepan-2-one lactonohydrolase, EC 3.1.1.83
   (4S,7R)-4-Isopropenyl-7-methyl-2-oxo-oxepanone + H2O => (3S)-6-Hydroxy-3-isopropenyl-heptanoate + H+  (cytosol)
   Genes: lmoi:VV02_16325 or msq:BKP64_01670 or lmoi:VV02_08280 or amyc:CU254_15790

2. limonene,NADPH:oxygen oxidoreductase, EC 1.14.13.107
   (+)-Limonene + NADPH + O2 + H+ => Limonene oxide + H2O + NADP  (cytosol)
   Genes: rli:RLO149_c005640

3. (S)-limonene,NADH:oxygen oxidoreductase, EC 1.14.13.107
   Limonene + NADH + O2 + H+ => (4S)-Limonene-1,2-epoxide + H2O + NAD  (cytosol)
   Genes: rli:RLO149_c005640

4. Limonene 1,2-Monooxygenase, EC 1.14.13.107
   NADH + O2 + H+ + (+)-Limonene => H2O + NAD + Limonene oxide  (cytosol)
   Genes: rli:RLO149_c005640

5. (S)-limonene,NADPH:oxygen oxidoreductase, EC 1.14.13.107
   NADPH + O2 + H+ + Limonene => H2O + NADP + (4S)-Limonene-1,2-epoxide  (cytosol)
   Genes: rli:RLO149_c005640

6. Perillyl-alcohol:NAD+ oxidoreductase, EC 1.1.1.144
   Perillyl alcohol + NAD <=> Perillaldehyde + NADH + H+  (cytosol)
   Genes: ag:AAC25032

7. Aldehyde:NAD+ oxidoreductase, EC 1.2.1.3
   Perillaldehyde + H2O + NAD <=> Perillic acid + NADH + 2 H+  (cytosol)
   Genes: ene:ENT_03190